Fructose and mannose metabolism in Staphylococcus hominis
Subsystem of 1290.0 (lanl/friendlyNets), a genome-scale metabolic model of Staphylococcus hominis. It holds 3 reactions and 5 genes.
The model file names no subsystems; reactions are grouped by the subsystem or pathway that their identifiers have in BiGG, VMH, KEGG or MetaCyc, so a group may be only a fragment of its pathway.

1. ATP:D-fructose-1-phosphate 6-phosphotransferase, EC 2.7.1.56
   ATP + D-fructose-1-phosphate -> ADP + H+ + D-fructose-1,6-bisphosphate  (cytosol)
   Genes: QKW66670.1 and QKW67816.1

2. D-Fructose 1-phosphate D-glyceraldehyde-3-phosphate-lyase, EC 4.1.2.13
   D-fructose-1-phosphate <-> D-Glyceraldehyde + Glycerone-phosphate  (cytosol)
   Genes: QKW66739.1

3. D-Mannose 6-phosphate 1,6-phosphomutase, EC 5.4.2.8
   D-mannose-6-phosphate <-> D-Mannose1-phosphate  (cytosol)
   Genes: QKW66221.1 or QKW68269.1